Pathway: Metabolic pathways - Vibrio furnissii (part 1 of 9)
KEGG pathway vfu01100
Organism: Vibrio furnissii (Prokaryotes > Bacteria > other Gammaproteobacteria > Vibrio)
The steps and any description are KEGG's general ones. This genome's genes are matched to them by orthology.
Class: Pathway map

Fatty acid biosynthesis, elongation (module M00083, complete in this genome)
Step 1: Acetyl-[acyl-carrier protein] + Malonyl-[acyl-carrier protein] <=> Acetoacetyl-[acp]. Acetyl-[acyl-carrier protein] + Malonyl-[acyl-carrier protein] <=> Acetoacetyl-[acp] + CO2 + Acyl-carrier protein (R04355, EC 2.3.1.179, 2.3.1.41). Catalysed by 3-oxoacyl-[acyl-carrier-protein] synthase I: vfu_A01213, vfu_A01515; 3-oxoacyl-[acyl-carrier-protein] synthase II: vfu_A01310, vfu_A01512.
Step 2: Acetoacetyl-[acp] <=> (3R)-3-Hydroxybutanoyl-[acyl-carrier protein]. (3R)-3-Hydroxybutanoyl-[acyl-carrier protein] + NADP+ <=> Acetoacetyl-[acp] + NADPH + H+ (R04533, EC 1.1.1.100). Catalysed by 3-oxoacyl-[acyl-carrier protein] reductase: vfu_A00106, vfu_A00108, vfu_A01308, vfu_A01513, vfu_B00263, vfu_B01434, vfu_B01436.
Step 3: (3R)-3-Hydroxybutanoyl-[acyl-carrier protein] <=> But-2-enoyl-[acyl-carrier protein]. (3R)-3-Hydroxybutanoyl-[acyl-carrier protein] <=> But-2-enoyl-[acyl-carrier protein] + H2O (R04428, EC 4.2.1.59). Catalysed by 3-hydroxyacyl-[acyl-carrier protein] dehydratase / trans-2-decenoyl-[acyl-carrier protein] isomerase: vfu_A01923; 3-hydroxyacyl-[acyl-carrier-protein] dehydratase: vfu_A01080.
Step 4: But-2-enoyl-[acyl-carrier protein] <=> Butyryl-[acp]. Butyryl-[acp] + NAD+ <=> But-2-enoyl-[acyl-carrier protein] + NADH + H+ (R04429, EC 1.3.1.9). Catalysed by enoyl-[acyl-carrier protein] reductase / trans-2-enoyl-CoA reductase (NAD+): vfu_A02312, vfu_B01381.
Step 5: Butyryl-[acp] + Malonyl-[acyl-carrier protein] <=> 3-Oxohexanoyl-[acp]. Butyryl-[acp] + Malonyl-[acyl-carrier protein] <=> 3-Oxohexanoyl-[acp] + CO2 + Acyl-carrier protein (R04952, EC 2.3.1.179, 2.3.1.41). Catalysed by 3-oxoacyl-[acyl-carrier-protein] synthase I: vfu_A01213, vfu_A01515; 3-oxoacyl-[acyl-carrier-protein] synthase II: vfu_A01310, vfu_A01512.
Step 6: 3-Oxohexanoyl-[acp] <=> (3R)-3-Hydroxyhexanoyl-[acyl-carrier protein]. (3R)-3-Hydroxyhexanoyl-[acyl-carrier protein] + NADP+ <=> 3-Oxohexanoyl-[acp] + NADPH + H+ (R04953, EC 1.1.1.100). Catalysed by 3-oxoacyl-[acyl-carrier protein] reductase: vfu_A00106, vfu_A00108, vfu_A01308, vfu_A01513, vfu_B00263, vfu_B01434, vfu_B01436.
Step 7: (3R)-3-Hydroxyhexanoyl-[acyl-carrier protein] <=> trans-Hex-2-enoyl-[acp]. (3R)-3-Hydroxyhexanoyl-[acyl-carrier protein] <=> trans-Hex-2-enoyl-[acp] + H2O (R04954, EC 4.2.1.59). Catalysed by 3-hydroxyacyl-[acyl-carrier protein] dehydratase / trans-2-decenoyl-[acyl-carrier protein] isomerase: vfu_A01923; 3-hydroxyacyl-[acyl-carrier-protein] dehydratase: vfu_A01080.
Step 8: trans-Hex-2-enoyl-[acp] <=> Hexanoyl-[acp]. Hexanoyl-[acp] + NAD+ <=> trans-Hex-2-enoyl-[acp] + NADH + H+ (R04955, EC 1.3.1.9). Catalysed by enoyl-[acyl-carrier protein] reductase / trans-2-enoyl-CoA reductase (NAD+): vfu_A02312, vfu_B01381.
Step 9: Hexanoyl-[acp] + Malonyl-[acyl-carrier protein] <=> 3-Oxooctanoyl-[acp]. Hexanoyl-[acp] + Malonyl-[acyl-carrier protein] <=> 3-Oxooctanoyl-[acp] + CO2 + Acyl-carrier protein (R04957, EC 2.3.1.179, 2.3.1.41). Catalysed by 3-oxoacyl-[acyl-carrier-protein] synthase I: vfu_A01213, vfu_A01515; 3-oxoacyl-[acyl-carrier-protein] synthase II: vfu_A01310, vfu_A01512.
Step 10: 3-Oxooctanoyl-[acp] <=> (3R)-3-Hydroxyoctanoyl-[acyl-carrier protein]. (3R)-3-Hydroxyoctanoyl-[acyl-carrier protein] + NADP+ <=> 3-Oxooctanoyl-[acp] + NADPH + H+ (R04536, EC 1.1.1.100). Catalysed by 3-oxoacyl-[acyl-carrier protein] reductase: vfu_A00106, vfu_A00108, vfu_A01308, vfu_A01513, vfu_B00263, vfu_B01434, vfu_B01436.
Step 11: (3R)-3-Hydroxyoctanoyl-[acyl-carrier protein] <=> trans-Oct-2-enoyl-[acp]. (3R)-3-Hydroxyoctanoyl-[acyl-carrier protein] <=> trans-Oct-2-enoyl-[acp] + H2O (R04537, EC 4.2.1.59). Catalysed by 3-hydroxyacyl-[acyl-carrier protein] dehydratase / trans-2-decenoyl-[acyl-carrier protein] isomerase: vfu_A01923; 3-hydroxyacyl-[acyl-carrier-protein] dehydratase: vfu_A01080.
Step 12: trans-Oct-2-enoyl-[acp] <=> Octanoyl-[acp]. Octanoyl-[acp] + NAD+ <=> trans-Oct-2-enoyl-[acp] + NADH + H+ (R04958, EC 1.3.1.9). Catalysed by enoyl-[acyl-carrier protein] reductase / trans-2-enoyl-CoA reductase (NAD+): vfu_A02312, vfu_B01381.
Step 13: Octanoyl-[acp] + Malonyl-[acyl-carrier protein] <=> 3-Oxodecanoyl-[acp]. Octanoyl-[acp] + Malonyl-[acyl-carrier protein] <=> 3-Oxodecanoyl-[acp] + CO2 + Acyl-carrier protein (R04960, EC 2.3.1.179, 2.3.1.41). Catalysed by 3-oxoacyl-[acyl-carrier-protein] synthase I: vfu_A01213, vfu_A01515; 3-oxoacyl-[acyl-carrier-protein] synthase II: vfu_A01310, vfu_A01512.
Step 14: 3-Oxodecanoyl-[acp] <=> (3R)-3-Hydroxydecanoyl-[acyl-carrier protein]. (3R)-3-Hydroxydecanoyl-[acyl-carrier protein] + NADP+ <=> 3-Oxodecanoyl-[acp] + NADPH (R04534, EC 1.1.1.100). Catalysed by 3-oxoacyl-[acyl-carrier protein] reductase: vfu_A00106, vfu_A00108, vfu_A01308, vfu_A01513, vfu_B00263, vfu_B01434, vfu_B01436.
Step 15: (3R)-3-Hydroxydecanoyl-[acyl-carrier protein] <=> trans-Dec-2-enoyl-[acp]. (3R)-3-Hydroxydecanoyl-[acyl-carrier protein] <=> trans-Dec-2-enoyl-[acp] + H2O (R04535, EC 4.2.1.59). Catalysed by 3-hydroxyacyl-[acyl-carrier protein] dehydratase / trans-2-decenoyl-[acyl-carrier protein] isomerase: vfu_A01923; 3-hydroxyacyl-[acyl-carrier-protein] dehydratase: vfu_A01080.
Step 16: trans-Dec-2-enoyl-[acp] <=> Decanoyl-[acp]. Decanoyl-[acp] + NAD+ <=> trans-Dec-2-enoyl-[acp] + NADH + H+ (R04961, EC 1.3.1.9). Catalysed by enoyl-[acyl-carrier protein] reductase / trans-2-enoyl-CoA reductase (NAD+): vfu_A02312, vfu_B01381.
Step 17: Decanoyl-[acp] + Malonyl-[acyl-carrier protein] <=> 3-Oxododecanoyl-[acp]. Decanoyl-[acp] + Malonyl-[acyl-carrier protein] <=> 3-Oxododecanoyl-[acp] + CO2 + Acyl-carrier protein (R04963, EC 2.3.1.179, 2.3.1.41). Catalysed by 3-oxoacyl-[acyl-carrier-protein] synthase I: vfu_A01213, vfu_A01515; 3-oxoacyl-[acyl-carrier-protein] synthase II: vfu_A01310, vfu_A01512.
Step 18: 3-Oxododecanoyl-[acp] <=> (3R)-3-Hydroxydodecanoyl-[acyl-carrier protein]. (3R)-3-Hydroxydodecanoyl-[acyl-carrier protein] + NADP+ <=> 3-Oxododecanoyl-[acp] + NADPH + H+ (R04964, EC 1.1.1.100). Catalysed by 3-oxoacyl-[acyl-carrier protein] reductase: vfu_A00106, vfu_A00108, vfu_A01308, vfu_A01513, vfu_B00263, vfu_B01434, vfu_B01436.
Step 19: (3R)-3-Hydroxydodecanoyl-[acyl-carrier protein] <=> trans-Dodec-2-enoyl-[acp]. (3R)-3-Hydroxydodecanoyl-[acyl-carrier protein] <=> trans-Dodec-2-enoyl-[acp] + H2O (R04965, EC 4.2.1.59). Catalysed by 3-hydroxyacyl-[acyl-carrier protein] dehydratase / trans-2-decenoyl-[acyl-carrier protein] isomerase: vfu_A01923; 3-hydroxyacyl-[acyl-carrier-protein] dehydratase: vfu_A01080.
Step 20: trans-Dodec-2-enoyl-[acp] <=> Dodecanoyl-[acyl-carrier protein]. Dodecanoyl-[acyl-carrier protein] + NAD+ <=> trans-Dodec-2-enoyl-[acp] + NADH + H+ (R04724, EC 1.3.1.9). Catalysed by enoyl-[acyl-carrier protein] reductase / trans-2-enoyl-CoA reductase (NAD+): vfu_A02312, vfu_B01381.
Step 21: Dodecanoyl-[acyl-carrier protein] + Malonyl-[acyl-carrier protein] <=> 3-Oxotetradecanoyl-[acp]. Dodecanoyl-[acyl-carrier protein] + Malonyl-[acyl-carrier protein] <=> 3-Oxotetradecanoyl-[acp] + CO2 + Acyl-carrier protein (R04726, EC 2.3.1.179, 2.3.1.41). Catalysed by 3-oxoacyl-[acyl-carrier-protein] synthase I: vfu_A01213, vfu_A01515; 3-oxoacyl-[acyl-carrier-protein] synthase II: vfu_A01310, vfu_A01512.
Step 22: 3-Oxotetradecanoyl-[acp] <=> (3R)-3-Hydroxytetradecanoyl-[acyl-carrier protein]. (3R)-3-Hydroxytetradecanoyl-[acyl-carrier protein] + NADP+ <=> 3-Oxotetradecanoyl-[acp] + NADPH + H+ (R04566, EC 1.1.1.100). Catalysed by 3-oxoacyl-[acyl-carrier protein] reductase: vfu_A00106, vfu_A00108, vfu_A01308, vfu_A01513, vfu_B00263, vfu_B01434, vfu_B01436.
Step 23: (3R)-3-Hydroxytetradecanoyl-[acyl-carrier protein] <=> trans-Tetradec-2-enoyl-[acp]. (3R)-3-Hydroxytetradecanoyl-[acyl-carrier protein] <=> trans-Tetradec-2-enoyl-[acp] + H2O (R04568, EC 4.2.1.59). Catalysed by 3-hydroxyacyl-[acyl-carrier protein] dehydratase / trans-2-decenoyl-[acyl-carrier protein] isomerase: vfu_A01923; 3-hydroxyacyl-[acyl-carrier-protein] dehydratase: vfu_A01080.
Step 24: trans-Tetradec-2-enoyl-[acp] <=> Tetradecanoyl-[acp]. Tetradecanoyl-[acp] + NAD+ <=> trans-Tetradec-2-enoyl-[acp] + NADH + H+ (R04966, EC 1.3.1.9). Catalysed by enoyl-[acyl-carrier protein] reductase / trans-2-enoyl-CoA reductase (NAD+): vfu_A02312, vfu_B01381.
Step 25: Tetradecanoyl-[acp] + Malonyl-[acyl-carrier protein] <=> 3-Oxohexadecanoyl-[acp]. Tetradecanoyl-[acp] + Malonyl-[acyl-carrier protein] <=> 3-Oxohexadecanoyl-[acp] + CO2 + Acyl-carrier protein (R04968, EC 2.3.1.179, 2.3.1.41). Catalysed by 3-oxoacyl-[acyl-carrier-protein] synthase I: vfu_A01213, vfu_A01515; 3-oxoacyl-[acyl-carrier-protein] synthase II: vfu_A01310, vfu_A01512.
Step 26: 3-Oxohexadecanoyl-[acp] <=> (3R)-3-Hydroxypalmitoyl-[acyl-carrier protein]. (3R)-3-Hydroxypalmitoyl-[acyl-carrier protein] + NADP+ <=> 3-Oxohexadecanoyl-[acp] + NADPH + H+ (R04543, EC 1.1.1.100). Catalysed by 3-oxoacyl-[acyl-carrier protein] reductase: vfu_A00106, vfu_A00108, vfu_A01308, vfu_A01513, vfu_B00263, vfu_B01434, vfu_B01436.
Step 27: (3R)-3-Hydroxypalmitoyl-[acyl-carrier protein] <=> trans-Hexadec-2-enoyl-[acp]. (3R)-3-Hydroxypalmitoyl-[acyl-carrier protein] <=> trans-Hexadec-2-enoyl-[acp] + H2O (R04544, EC 4.2.1.59). Catalysed by 3-hydroxyacyl-[acyl-carrier protein] dehydratase / trans-2-decenoyl-[acyl-carrier protein] isomerase: vfu_A01923; 3-hydroxyacyl-[acyl-carrier-protein] dehydratase: vfu_A01080.
Step 28: trans-Hexadec-2-enoyl-[acp] <=> Hexadecanoyl-[acp]. Hexadecanoyl-[acp] + NAD+ <=> trans-Hexadec-2-enoyl-[acp] + NADH + H+ (R04969, EC 1.3.1.9). Catalysed by enoyl-[acyl-carrier protein] reductase / trans-2-enoyl-CoA reductase (NAD+): vfu_A02312, vfu_B01381.

beta-Oxidation (module M00087, complete in this genome)
Step 1: Palmitoyl-CoA <=> trans-Hexadec-2-enoyl-CoA. Palmitoyl-CoA + FAD <=> trans-Hexadec-2-enoyl-CoA + FADH2 (R01279, EC 1.3.99.-). Catalysed by acyl-CoA dehydrogenase: vfu_A01096, vfu_A02313.
Step 2: trans-Hexadec-2-enoyl-CoA <=> (S)-3-Hydroxyhexadecanoyl-CoA. (S)-3-Hydroxyhexadecanoyl-CoA <=> trans-Hexadec-2-enoyl-CoA + H2O (R04738, EC 4.2.1.17). Catalysed by 3-hydroxyacyl-CoA dehydrogenase / enoyl-CoA hydratase / 3-hydroxybutyryl-CoA epimerase: vfu_A02552; 3-hydroxyacyl-CoA dehydrogenase / enoyl-CoA hydratase / 3-hydroxybutyryl-CoA epimerase / enoyl-CoA isomerase: vfu_A00358.
Step 3: (S)-3-Hydroxyhexadecanoyl-CoA <=> 3-Oxopalmitoyl-CoA. (S)-3-Hydroxyhexadecanoyl-CoA + NAD+ <=> 3-Oxopalmitoyl-CoA + NADH + H+ (R04737, EC 1.1.1.35). Catalysed by 3-hydroxyacyl-CoA dehydrogenase / enoyl-CoA hydratase / 3-hydroxybutyryl-CoA epimerase: vfu_A02552; 3-hydroxyacyl-CoA dehydrogenase / enoyl-CoA hydratase / 3-hydroxybutyryl-CoA epimerase / enoyl-CoA isomerase: vfu_A00358.
Step 4: 3-Oxopalmitoyl-CoA <=> Tetradecanoyl-CoA + Acetyl-CoA. Tetradecanoyl-CoA + Acetyl-CoA <=> CoA + 3-Oxopalmitoyl-CoA (R03991, EC 2.3.1.16). Catalysed by acetyl-CoA acyltransferase: vfu_A00357, vfu_A02553.
Step 5: Tetradecanoyl-CoA <=> trans-Tetradec-2-enoyl-CoA. Tetradecanoyl-CoA + FAD <=> trans-Tetradec-2-enoyl-CoA + FADH2 (R03990, EC 1.3.99.-). Catalysed by acyl-CoA dehydrogenase: vfu_A01096, vfu_A02313.
Step 6: trans-Tetradec-2-enoyl-CoA <=> (S)-3-Hydroxytetradecanoyl-CoA. (S)-3-Hydroxytetradecanoyl-CoA <=> trans-Tetradec-2-enoyl-CoA + H2O (R04740, EC 4.2.1.17). Catalysed by 3-hydroxyacyl-CoA dehydrogenase / enoyl-CoA hydratase / 3-hydroxybutyryl-CoA epimerase: vfu_A02552; 3-hydroxyacyl-CoA dehydrogenase / enoyl-CoA hydratase / 3-hydroxybutyryl-CoA epimerase / enoyl-CoA isomerase: vfu_A00358.
Step 7: (S)-3-Hydroxytetradecanoyl-CoA <=> 3-Oxotetradecanoyl-CoA. (S)-3-Hydroxytetradecanoyl-CoA + NAD+ <=> 3-Oxotetradecanoyl-CoA + NADH (R04739, EC 1.1.1.35). Catalysed by 3-hydroxyacyl-CoA dehydrogenase / enoyl-CoA hydratase / 3-hydroxybutyryl-CoA epimerase: vfu_A02552; 3-hydroxyacyl-CoA dehydrogenase / enoyl-CoA hydratase / 3-hydroxybutyryl-CoA epimerase / enoyl-CoA isomerase: vfu_A00358.
Step 8: 3-Oxotetradecanoyl-CoA <=> Lauroyl-CoA + Acetyl-CoA. Lauroyl-CoA + Acetyl-CoA <=> CoA + 3-Oxotetradecanoyl-CoA (R03858, EC 2.3.1.16). Catalysed by acetyl-CoA acyltransferase: vfu_A00357, vfu_A02553.
Step 9: Lauroyl-CoA <=> 2-trans-Dodecenoyl-CoA. Lauroyl-CoA + FAD <=> 2-trans-Dodecenoyl-CoA + FADH2 (R03857, EC 1.3.99.-). Catalysed by acyl-CoA dehydrogenase: vfu_A01096, vfu_A02313.
Step 10: 2-trans-Dodecenoyl-CoA <=> (S)-3-Hydroxydodecanoyl-CoA. (S)-3-Hydroxydodecanoyl-CoA <=> 2-trans-Dodecenoyl-CoA + H2O (R04170, EC 4.2.1.17). Catalysed by 3-hydroxyacyl-CoA dehydrogenase / enoyl-CoA hydratase / 3-hydroxybutyryl-CoA epimerase: vfu_A02552; 3-hydroxyacyl-CoA dehydrogenase / enoyl-CoA hydratase / 3-hydroxybutyryl-CoA epimerase / enoyl-CoA isomerase: vfu_A00358.
Step 11: (S)-3-Hydroxydodecanoyl-CoA <=> 3-Oxododecanoyl-CoA. (S)-3-Hydroxydodecanoyl-CoA + NAD+ <=> 3-Oxododecanoyl-CoA + NADH + H+ (R04741, EC 1.1.1.35). Catalysed by 3-hydroxyacyl-CoA dehydrogenase / enoyl-CoA hydratase / 3-hydroxybutyryl-CoA epimerase: vfu_A02552; 3-hydroxyacyl-CoA dehydrogenase / enoyl-CoA hydratase / 3-hydroxybutyryl-CoA epimerase / enoyl-CoA isomerase: vfu_A00358.
Step 12: 3-Oxododecanoyl-CoA <=> Decanoyl-CoA + Acetyl-CoA. Decanoyl-CoA + Acetyl-CoA <=> CoA + 3-Oxododecanoyl-CoA (R04742, EC 2.3.1.16). Catalysed by acetyl-CoA acyltransferase: vfu_A00357, vfu_A02553.
Step 13: Decanoyl-CoA <=> trans-Dec-2-enoyl-CoA. Decanoyl-CoA + FAD <=> trans-Dec-2-enoyl-CoA + FADH2 (R04754, EC 1.3.99.-). Catalysed by acyl-CoA dehydrogenase: vfu_A01096, vfu_A02313.
Step 14: trans-Dec-2-enoyl-CoA <=> (S)-Hydroxydecanoyl-CoA. (S)-Hydroxydecanoyl-CoA <=> trans-Dec-2-enoyl-CoA + H2O (R04744, EC 4.2.1.17). Catalysed by 3-hydroxyacyl-CoA dehydrogenase / enoyl-CoA hydratase / 3-hydroxybutyryl-CoA epimerase: vfu_A02552; 3-hydroxyacyl-CoA dehydrogenase / enoyl-CoA hydratase / 3-hydroxybutyryl-CoA epimerase / enoyl-CoA isomerase: vfu_A00358.
Step 15: (S)-Hydroxydecanoyl-CoA <=> 3-Oxodecanoyl-CoA. Reaction R04743. No gene is listed for this step.
Step 16: 3-Oxodecanoyl-CoA <=> Octanoyl-CoA + Acetyl-CoA. Octanoyl-CoA + Acetyl-CoA <=> CoA + 3-Oxodecanoyl-CoA (R03778, EC 2.3.1.16). Catalysed by acetyl-CoA acyltransferase: vfu_A00357, vfu_A02553.
Step 17: Octanoyl-CoA <=> trans-Oct-2-enoyl-CoA. Octanoyl-CoA + FAD <=> trans-Oct-2-enoyl-CoA + FADH2 (R03777, EC 1.3.99.-). Catalysed by acyl-CoA dehydrogenase: vfu_A01096, vfu_A02313.
Step 18: trans-Oct-2-enoyl-CoA <=> (S)-3-Hydroxyoctanoyl-CoA. (S)-3-Hydroxyoctanoyl-CoA <=> trans-Oct-2-enoyl-CoA + H2O (R04746, EC 4.2.1.17). Catalysed by 3-hydroxyacyl-CoA dehydrogenase / enoyl-CoA hydratase / 3-hydroxybutyryl-CoA epimerase: vfu_A02552; 3-hydroxyacyl-CoA dehydrogenase / enoyl-CoA hydratase / 3-hydroxybutyryl-CoA epimerase / enoyl-CoA isomerase: vfu_A00358.
Step 19: (S)-3-Hydroxyoctanoyl-CoA <=> 3-Oxooctanoyl-CoA. (S)-3-Hydroxyoctanoyl-CoA + NAD+ <=> 3-Oxooctanoyl-CoA + NADH + H+ (R04745, EC 1.1.1.35). Catalysed by 3-hydroxyacyl-CoA dehydrogenase / enoyl-CoA hydratase / 3-hydroxybutyryl-CoA epimerase: vfu_A02552; 3-hydroxyacyl-CoA dehydrogenase / enoyl-CoA hydratase / 3-hydroxybutyryl-CoA epimerase / enoyl-CoA isomerase: vfu_A00358.
Step 20: 3-Oxooctanoyl-CoA <=> Hexanoyl-CoA + Acetyl-CoA. Hexanoyl-CoA + Acetyl-CoA <=> CoA + 3-Oxooctanoyl-CoA (R04747, EC 2.3.1.16). Catalysed by acetyl-CoA acyltransferase: vfu_A00357, vfu_A02553.
Step 21: Hexanoyl-CoA <=> trans-Hex-2-enoyl-CoA. Hexanoyl-CoA + FAD <=> trans-Hex-2-enoyl-CoA + FADH2 (R04751, EC 1.3.99.-). Catalysed by acyl-CoA dehydrogenase: vfu_A01096, vfu_A02313.
Step 22: trans-Hex-2-enoyl-CoA <=> (S)-Hydroxyhexanoyl-CoA. (S)-Hydroxyhexanoyl-CoA <=> trans-Hex-2-enoyl-CoA + H2O (R04749, EC 4.2.1.17). Catalysed by 3-hydroxyacyl-CoA dehydrogenase / enoyl-CoA hydratase / 3-hydroxybutyryl-CoA epimerase: vfu_A02552; 3-hydroxyacyl-CoA dehydrogenase / enoyl-CoA hydratase / 3-hydroxybutyryl-CoA epimerase / enoyl-CoA isomerase: vfu_A00358.
Step 23: (S)-Hydroxyhexanoyl-CoA <=> 3-Oxohexanoyl-CoA. (S)-Hydroxyhexanoyl-CoA + NAD+ <=> 3-Oxohexanoyl-CoA + NADH + H+ (R04748, EC 1.1.1.35). Catalysed by 3-hydroxyacyl-CoA dehydrogenase / enoyl-CoA hydratase / 3-hydroxybutyryl-CoA epimerase: vfu_A02552; 3-hydroxyacyl-CoA dehydrogenase / enoyl-CoA hydratase / 3-hydroxybutyryl-CoA epimerase / enoyl-CoA isomerase: vfu_A00358.
Step 24: 3-Oxohexanoyl-CoA <=> Butanoyl-CoA + Acetyl-CoA. Acetyl-CoA + Butanoyl-CoA <=> CoA + 3-Oxohexanoyl-CoA (R01177, EC 2.3.1.16, 2.3.1.9). Catalysed by acetyl-CoA C-acetyltransferase: vfu_B00320, vfu_B01428; acetyl-CoA acyltransferase: vfu_A00357, vfu_A02553.
Step 25: Butanoyl-CoA <=> Crotonoyl-CoA. Butanoyl-CoA + FAD <=> FADH2 + Crotonoyl-CoA (R01175, EC 1.3.99.-). Catalysed by acyl-CoA dehydrogenase: vfu_A01096, vfu_A02313.
Step 26: Crotonoyl-CoA <=> (S)-3-Hydroxybutanoyl-CoA. (S)-3-Hydroxybutanoyl-CoA <=> Crotonoyl-CoA + H2O (R03026, EC 4.2.1.17). Catalysed by 3-hydroxyacyl-CoA dehydrogenase / enoyl-CoA hydratase / 3-hydroxybutyryl-CoA epimerase: vfu_A02552; 3-hydroxyacyl-CoA dehydrogenase / enoyl-CoA hydratase / 3-hydroxybutyryl-CoA epimerase / enoyl-CoA isomerase: vfu_A00358.
Step 27: (S)-3-Hydroxybutanoyl-CoA <=> Acetoacetyl-CoA. (S)-3-Hydroxybutanoyl-CoA + NAD+ <=> Acetoacetyl-CoA + NADH + H+ (R01975, EC 1.1.1.35). Catalysed by 3-hydroxyacyl-CoA dehydrogenase / enoyl-CoA hydratase / 3-hydroxybutyryl-CoA epimerase: vfu_A02552; 3-hydroxyacyl-CoA dehydrogenase / enoyl-CoA hydratase / 3-hydroxybutyryl-CoA epimerase / enoyl-CoA isomerase: vfu_A00358.
Step 28: Acetoacetyl-CoA <=> Acetyl-CoA. 2 Acetyl-CoA <=> CoA + Acetoacetyl-CoA (R00238, EC 2.3.1.16, 2.3.1.9). Catalysed by acetyl-CoA C-acetyltransferase: vfu_B00320, vfu_B01428; acetyl-CoA acyltransferase: vfu_A00357, vfu_A02553.

De novo purine biosynthesis, PRPP + glutamine => IMP (module M00048, complete in this genome)
Step 1: 5-Phospho-alpha-D-ribose 1-diphosphate + L-Glutamine <=> 5-Phosphoribosylamine. 5-Phosphoribosylamine + Diphosphate + L-Glutamate <=> L-Glutamine + 5-Phospho-alpha-D-ribose 1-diphosphate + H2O (R01072, EC 2.4.2.14). Catalysed by amidophosphoribosyltransferase: vfu_A02597.
Step 2: 5-Phosphoribosylamine <=> 5'-Phosphoribosylglycinamide. ATP + 5-Phosphoribosylamine + Glycine <=> ADP + Orthophosphate + 5'-Phosphoribosylglycinamide (R04144, EC 6.3.4.13). Catalysed by phosphoribosylamine---glycine ligase: vfu_A00083.
Step 3: 5'-Phosphoribosylglycinamide <=> 5'-Phosphoribosyl-N-formylglycinamide. 10-Formyltetrahydrofolate + 5'-Phosphoribosylglycinamide <=> Tetrahydrofolate + 5'-Phosphoribosyl-N-formylglycinamide (R04325, EC 2.1.2.2). Catalysed by phosphoribosylglycinamide formyltransferase 1: vfu_A01099. Alternatively: Formate + ATP + 5'-Phosphoribosylglycinamide <=> ADP + Orthophosphate + 5'-Phosphoribosyl-N-formylglycinamide (R06974, EC 6.3.1.21). Catalysed by phosphoribosylglycinamide formyltransferase 2: vfu_A02130.
Step 4: 5'-Phosphoribosyl-N-formylglycinamide <=> 2-(Formamido)-N1-(5'-phosphoribosyl)acetamidine. ATP + 5'-Phosphoribosyl-N-formylglycinamide + L-Glutamine + H2O <=> ADP + Orthophosphate + 2-(Formamido)-N1-(5'-phosphoribosyl)acetamidine + L-Glutamate (R04463, EC 6.3.5.3). Catalysed by phosphoribosylformylglycinamidine synthase: vfu_A02712.
Step 5: 2-(Formamido)-N1-(5'-phosphoribosyl)acetamidine <=> Aminoimidazole ribotide. ATP + 2-(Formamido)-N1-(5'-phosphoribosyl)acetamidine <=> ADP + Orthophosphate + Aminoimidazole ribotide (R04208, EC 6.3.3.1). Catalysed by phosphoribosylformylglycinamidine cyclo-ligase: vfu_A01100.
Step 6: Aminoimidazole ribotide <=> 5-Carboxyamino-1-(5-phospho-D-ribosyl)imidazole. ATP + Aminoimidazole ribotide + HCO3- <=> ADP + Orthophosphate + 5-Carboxyamino-1-(5-phospho-D-ribosyl)imidazole (R07404, EC 6.3.4.18). Catalysed by 5-(carboxyamino)imidazole ribonucleotide synthase: vfu_A00267.
Step 7: 5-Carboxyamino-1-(5-phospho-D-ribosyl)imidazole <=> 1-(5-Phospho-D-ribosyl)-5-amino-4-imidazolecarboxylate (R07405, EC 5.4.99.18). Catalysed by 5-(carboxyamino)imidazole ribonucleotide mutase: vfu_A00266.
Step 8: 1-(5-Phospho-D-ribosyl)-5-amino-4-imidazolecarboxylate <=> 1-(5'-Phosphoribosyl)-5-amino-4-(N-succinocarboxamide)-imidazole. ATP + 1-(5-Phospho-D-ribosyl)-5-amino-4-imidazolecarboxylate + L-Aspartate <=> ADP + Orthophosphate + 1-(5'-Phosphoribosyl)-5-amino-4-(N-succinocarboxamide)-imidazole (R04591, EC 6.3.2.6). Catalysed by phosphoribosylaminoimidazole-succinocarboxamide synthase: vfu_A02167.
Step 9: 1-(5'-Phosphoribosyl)-5-amino-4-(N-succinocarboxamide)-imidazole <=> 1-(5'-Phosphoribosyl)-5-amino-4-imidazolecarboxamide. 1-(5'-Phosphoribosyl)-5-amino-4-(N-succinocarboxamide)-imidazole <=> Fumarate + 1-(5'-Phosphoribosyl)-5-amino-4-imidazolecarboxamide (R04559, EC 4.3.2.2). Catalysed by adenylosuccinate lyase: vfu_A01583.
Step 10: 1-(5'-Phosphoribosyl)-5-amino-4-imidazolecarboxamide <=> 1-(5'-Phosphoribosyl)-5-formamido-4-imidazolecarboxamide. 10-Formyltetrahydrofolate + 1-(5'-Phosphoribosyl)-5-amino-4-imidazolecarboxamide <=> Tetrahydrofolate + 1-(5'-Phosphoribosyl)-5-formamido-4-imidazolecarboxamide (R04560, EC 2.1.2.3). Catalysed by phosphoribosylaminoimidazolecarboxamide formyltransferase / IMP cyclohydrolase: vfu_A00082.
Step 11: 1-(5'-Phosphoribosyl)-5-formamido-4-imidazolecarboxamide <=> IMP. IMP + H2O <=> 1-(5'-Phosphoribosyl)-5-formamido-4-imidazolecarboxamide (R01127, EC 3.5.4.10). Catalysed by phosphoribosylaminoimidazolecarboxamide formyltransferase / IMP cyclohydrolase: vfu_A00082.

Pentose phosphate pathway (Pentose phosphate cycle) (module M00004, complete in this genome)
Step 1: beta-D-Glucose 6-phosphate <=> D-Glucono-1,5-lactone 6-phosphate. beta-D-Glucose 6-phosphate + NADP+ <=> D-Glucono-1,5-lactone 6-phosphate + NADPH + H+ (R02736, EC 1.1.1.363, 1.1.1.49). Catalysed by glucose-6-phosphate 1-dehydrogenase: vfu_B00575. Alternatively: beta-D-Glucose 6-phosphate + NAD+ <=> D-Glucono-1,5-lactone 6-phosphate + NADH + H+ (R10907, EC 1.1.1.363). Catalysed by glucose-6-phosphate 1-dehydrogenase: vfu_B00575.
Step 2: D-Glucono-1,5-lactone 6-phosphate <=> 6-Phospho-D-gluconate. D-Glucono-1,5-lactone 6-phosphate + H2O <=> 6-Phospho-D-gluconate (R02035, EC 3.1.1.31). Catalysed by 6-phosphogluconolactonase: vfu_B00576.
Step 3: 6-Phospho-D-gluconate <=> D-Ribulose 5-phosphate. 6-Phospho-D-gluconate + NADP+ <=> D-Ribulose 5-phosphate + CO2 + NADPH + H+ (R01528, EC 1.1.1.44). Catalysed by 6-phosphogluconate dehydrogenase: vfu_A01733, vfu_B00577. Alternatively: 6-Phospho-D-gluconate + NAD+ <=> D-Ribulose 5-phosphate + CO2 + NADH + H+ (R10221, EC 1.1.1.343). Catalysed by 6-phosphogluconate dehydrogenase: vfu_A01733, vfu_B00577.
Step 4: D-Ribulose 5-phosphate <=> D-Xylulose 5-phosphate (R01529, EC 5.1.3.1). Catalysed by ribulose-phosphate 3-epimerase: vfu_A00638.
Step 5: From the product of step 3: D-Ribulose 5-phosphate <=> D-Ribose 5-phosphate. D-Ribose 5-phosphate <=> D-Ribulose 5-phosphate (R01056, EC 5.3.1.6). Catalysed by ribose 5-phosphate isomerase A: vfu_A00817.
Step 6: D-Ribose 5-phosphate + D-Xylulose 5-phosphate <=> Sedoheptulose 7-phosphate + D-Glyceraldehyde 3-phosphate. Sedoheptulose 7-phosphate + D-Glyceraldehyde 3-phosphate <=> D-Ribose 5-phosphate + D-Xylulose 5-phosphate (R01641, EC 2.2.1.1). Catalysed by transketolase: vfu_A03040, vfu_B00095.
Step 7: Sedoheptulose 7-phosphate + D-Glyceraldehyde 3-phosphate <=> D-Erythrose 4-phosphate + D-Fructose 6-phosphate (R08575, EC 2.2.1.2). Catalysed by transaldolase: vfu_B00096.
Step 8: D-Erythrose 4-phosphate + D-Xylulose 5-phosphate <=> D-Fructose 6-phosphate + D-Glyceraldehyde 3-phosphate. D-Fructose 6-phosphate + D-Glyceraldehyde 3-phosphate <=> D-Erythrose 4-phosphate + D-Xylulose 5-phosphate (R01067, EC 2.2.1.1). Catalysed by transketolase: vfu_A03040, vfu_B00095.
Step 9: D-Fructose 6-phosphate <=> alpha-D-Glucose 6-phosphate. alpha-D-Glucose 6-phosphate <=> D-Fructose 6-phosphate (R13199, EC 5.3.1.9). Catalysed by glucose-6-phosphate isomerase: vfu_A03142, vfu_A03143.
Step 10: alpha-D-Glucose 6-phosphate <=> beta-D-Glucose 6-phosphate (R02739, EC 5.1.3.15, 5.3.1.9). Catalysed by glucose-6-phosphate 1-epimerase: vfu_A02489; glucose-6-phosphate isomerase: vfu_A03142, vfu_A03143.

Citrate cycle (TCA cycle, Krebs cycle) (module M00009, complete in this genome)
Step 1: Acetyl-CoA + Oxaloacetate <=> Citrate. Citrate + CoA <=> Acetyl-CoA + H2O + Oxaloacetate (R00351, EC 2.3.3.1, 2.3.3.5). Catalysed by citrate synthase: vfu_A01229; 2-methylcitrate synthase: vfu_A01815.
Step 2: Citrate <=> Isocitrate. Citrate <=> cis-Aconitate + H2O (R01325, EC 4.2.1.3). Catalysed by aconitate hydratase 2 / 2-methylisocitrate dehydratase: vfu_A00899. Then: Isocitrate <=> cis-Aconitate + H2O (R01900, EC 4.2.1.3). Catalysed by aconitate hydratase 2 / 2-methylisocitrate dehydratase: vfu_A00899. Alternatively: Citrate <=> Isocitrate (R01324, EC 4.2.1.3). Catalysed by aconitate hydratase 2 / 2-methylisocitrate dehydratase: vfu_A00899.
Step 3: Isocitrate <=> 2-Oxoglutarate. Isocitrate + NADP+ <=> Oxalosuccinate + NADPH + H+ (R01899, EC 1.1.1.42). Catalysed by isocitrate dehydrogenase: vfu_A01600. Then: Oxalosuccinate <=> 2-Oxoglutarate + CO2 (R00268, EC 1.1.1.42). Catalysed by isocitrate dehydrogenase: vfu_A01600. Alternatively: Isocitrate + NADP+ <=> 2-Oxoglutarate + CO2 + NADPH + H+ (R00267, EC 1.1.1.42). Catalysed by isocitrate dehydrogenase: vfu_A01600.
Step 4: 2-Oxoglutarate + Enzyme N6-(lipoyl)lysine => [Dihydrolipoyllysine-residue succinyltransferase] S-succinyldihydrolipoyllysine. 2-Oxoglutarate + Thiamin diphosphate <=> 3-Carboxy-1-hydroxypropyl-ThPP + CO2 (R00621, EC 1.2.4.2). Catalysed by 2-oxoglutarate dehydrogenase E1 component: vfu_A01234. Then: 3-Carboxy-1-hydroxypropyl-ThPP + Enzyme N6-(lipoyl)lysine <=> [Dihydrolipoyllysine-residue succinyltransferase] S-succinyldihydrolipoyllysine + Thiamin diphosphate (R03316, EC 1.2.4.2). Catalysed by 2-oxoglutarate dehydrogenase E1 component: vfu_A01234. Alternatively: 2-Oxoglutarate + Enzyme N6-(lipoyl)lysine <=> [Dihydrolipoyllysine-residue succinyltransferase] S-succinyldihydrolipoyllysine + CO2 (R01700, EC 1.2.4.2). Catalysed by 2-oxoglutarate dehydrogenase E1 component: vfu_A01234.
Step 5: [Dihydrolipoyllysine-residue succinyltransferase] S-succinyldihydrolipoyllysine => Succinyl-CoA + Enzyme N6-(dihydrolipoyl)lysine. Succinyl-CoA + Enzyme N6-(dihydrolipoyl)lysine <=> CoA + [Dihydrolipoyllysine-residue succinyltransferase] S-succinyldihydrolipoyllysine (R02570, EC 2.3.1.61). Catalysed by 2-oxoglutarate dehydrogenase E2 component (dihydrolipoamide succinyltransferase): vfu_A01235.
Step 6: Enzyme N6-(dihydrolipoyl)lysine <=> Enzyme N6-(lipoyl)lysine. Enzyme N6-(dihydrolipoyl)lysine + NAD+ <=> Enzyme N6-(lipoyl)lysine + NADH + H+ (R07618, EC 1.8.1.4). Catalysed by dihydrolipoyl dehydrogenase: vfu_A00882, vfu_B00911.
Step 7: Succinyl-CoA <=> Succinate. ATP + Succinate + CoA <=> ADP + Orthophosphate + Succinyl-CoA (R00405, EC 6.2.1.5). Catalysed by succinyl-CoA synthetase alpha subunit: vfu_A01237; succinyl-CoA synthetase beta subunit: vfu_A01236.
Step 8: Succinate <=> Fumarate. Quinone + Succinate <=> Hydroquinone + Fumarate (R02164, EC 1.3.5.1). Catalysed by succinate dehydrogenase flavoprotein subunit: vfu_A01232; succinate dehydrogenase iron-sulfur subunit: vfu_A01233; succinate dehydrogenase cytochrome b subunit: vfu_A01230; succinate dehydrogenase membrane anchor subunit: vfu_A01231; succinate dehydrogenase flavoprotein subunit: vfu_A00611; succinate dehydrogenase iron-sulfur subunit: vfu_A00610; succinate dehydrogenase subunit C: vfu_A00609; succinate dehydrogenase subunit D: vfu_A00608.
Step 9: Fumarate <=> (S)-Malate. (S)-Malate <=> Fumarate + H2O (R01082, EC 4.2.1.2). Catalysed by fumarate hydratase, class I: vfu_A01783; fumarate hydratase, class II: vfu_A01671.
Step 10: (S)-Malate <=> Oxaloacetate. (S)-Malate + NAD+ <=> Oxaloacetate + NADH + H+ (R00342, EC 1.1.1.37). Catalysed by malate dehydrogenase: vfu_A03084.

Valine/isoleucine biosynthesis, pyruvate => valine / 2-oxobutanoate => isoleucine (module M00019, complete in this genome)
Step 1: Pyruvate <=> (S)-2-Acetolactate. (S)-2-Acetolactate + CO2 <=> 2 Pyruvate (R00226, EC 2.2.1.6). Catalysed by acetolactate synthase I/II/III large subunit: vfu_A00288, vfu_A00814; acetolactate synthase I/III small subunit: vfu_A00815; acetolactate synthase II small subunit: vfu_A00289.
Step 2: (S)-2-Acetolactate <=> 3-Hydroxy-3-methyl-2-oxobutanoic acid (R05071, EC 1.1.1.86). Catalysed by ketol-acid reductoisomerase: vfu_A00257.
Step 3: 3-Hydroxy-3-methyl-2-oxobutanoic acid => (R)-2,3-Dihydroxy-3-methylbutanoate. (R)-2,3-Dihydroxy-3-methylbutanoate + NADP+ <=> 3-Hydroxy-3-methyl-2-oxobutanoic acid + NADPH + H+ (R04440, EC 1.1.1.86). Catalysed by ketol-acid reductoisomerase: vfu_A00257.
Alternative to steps 2-3: (S)-2-Acetolactate => (R)-2,3-Dihydroxy-3-methylbutanoate. (R)-2,3-Dihydroxy-3-methylbutanoate + NADP+ <=> (S)-2-Acetolactate + NADPH + H+ (R04439, EC 1.1.1.86). Catalysed by ketol-acid reductoisomerase: vfu_A00257.
Step 4: (R)-2,3-Dihydroxy-3-methylbutanoate <=> 3-Methyl-2-oxobutanoic acid. (R)-2,3-Dihydroxy-3-methylbutanoate <=> 3-Methyl-2-oxobutanoic acid + H2O (R04441, EC 4.2.1.9). Catalysed by dihydroxy-acid dehydratase: vfu_A00291.
Step 5: 3-Methyl-2-oxobutanoic acid <=> L-Valine. L-Valine + 2-Oxoglutarate <=> 3-Methyl-2-oxobutanoic acid + L-Glutamate (R01214, EC 2.6.1.42). Catalysed by branched-chain amino acid aminotransferase: vfu_A00290.
